Reactions with no subsystem in an organism or community that the file does not name (part 8 of 11)
Subsystem of pairedModel_AS40_Kbase.sbml_I3M17_Kbase (ashi198/FBA_analysis), a genome-scale metabolic model of an organism or community that the file does not name. It holds 1850 reactions.

1188. L Aspartate 2 oxoglutarate aminotransferase
   2 Oxoglutarate + L Aspartate <-> Oxaloacetate + L Glutamate  (cytosol_0)
   Note: PROTEIN_ASSOCIATION:((I3M17.fsa_assembly.RAST.CDS.2911 or I3M17.fsa_assembly.RAST.CDS.1292 or I3M17.fsa_assembly.RAST.CDS.2462 or I3M17.fsa_assembly.RAST.CDS.3572) or I3M17.fsa_assembly.RAST.CDS.2911)

1189. glutathione gamma glutamylaminopeptidase
   H2O + GSH <-> L Glutamate + Cys Gly  (cytosol_0)
   Note: PROTEIN_ASSOCIATION:(I3M17.fsa_assembly.RAST.CDS.491 or I3M17.fsa_assembly.RAST.CDS.3171)

1190. chorismate L glutamine aminotransferase
   L Glutamine + Chorismate <-> L Glutamate + ADC  (cytosol_0)
   Note: PROTEIN_ASSOCIATION:(I3M17.fsa_assembly.RAST.CDS.1552 or I3M17.fsa_assembly.RAST.CDS.3088)

1191. L Valine 2 oxoglutarate aminotransferase
   2 Oxoglutarate + L Valine <-> L Glutamate + 3 Methyl 2 oxobutanoate  (cytosol_0)
   Note: PROTEIN_ASSOCIATION:(I3M17.fsa_assembly.RAST.CDS.2126 or I3M17.fsa_assembly.RAST.CDS.1291)

1192. L Leucine 2 oxoglutarate aminotransferase
   2 Oxoglutarate + L Leucine <-> L Glutamate + 4MOP  (cytosol_0)
   Note: PROTEIN_ASSOCIATION:(I3M17.fsa_assembly.RAST.CDS.2126 or I3M17.fsa_assembly.RAST.CDS.1291)

1193. L Glutamate NADP plus oxidoreductase transaminating
   NADP + 2 L Glutamate <-> H plus + NADPH + 2 Oxoglutarate + L Glutamine  (cytosol_0)
   Note: PROTEIN_ASSOCIATION:((I3M17.fsa_assembly.RAST.CDS.2616 or I3M17.fsa_assembly.RAST.CDS.4373 or I3M17.fsa_assembly.RAST.CDS.128) and I3M17.fsa_assembly.RAST.CDS.2617)

1194. 2 succinyl 5 enolpyruvyl 6 hydroxy 3 cyclohexene 1 carboxylate synthase
   H plus + 2 Oxoglutarate + Isochorismate -> CO2 + 2 Succinyl 5 enolpyruvyl 6 hydroxy 3 cyclohexene 1 carboxylate  (cytosol_0)
   Note: PROTEIN_ASSOCIATION:I3M17.fsa_assembly.RAST.CDS.1618

1195. 2 succinyl 6 hydroxy 2 4 cyclohexadiene 1 carboxylate synthase
   2 Succinyl 5 enolpyruvyl 6 hydroxy 3 cyclohexene 1 carboxylate -> Pyruvate + SHCHC  (cytosol_0)
   Note: PROTEIN_ASSOCIATION:Unknown

1196. 4 hydroxy 2 oxoglutarate glyoxylate lyase pyruvate forming
   4 Hydroxy 2 oxoglutarate <-> Pyruvate + Glyoxalate  (cytosol_0)
   Note: PROTEIN_ASSOCIATION:((I3M17.fsa_assembly.RAST.CDS.124 or I3M17.fsa_assembly.RAST.CDS.474) and (I3M17.fsa_assembly.RAST.CDS.474 or I3M17.fsa_assembly.RAST.CDS.124))

1197. 1 Deoxy D xylulose 5 phosphate pyruvate lyase carboxylating
   H plus + Pyruvate + Glyceraldehyde3 phosphate -> CO2 + 1 deoxy D xylulose5 phosphate  (cytosol_0)
   Note: PROTEIN_ASSOCIATION:I3M17.fsa_assembly.RAST.CDS.2524

1198. pyridoxine 5 phosphate synthase
   1 deoxy D xylulose5 phosphate + 3 Amino 2 oxopropyl phosphate -> H plus + 2 H2O + Phosphate + Pyridoxine phosphate  (cytosol_0)
   Note: PROTEIN_ASSOCIATION:I3M17.fsa_assembly.RAST.CDS.2714

1199. 10 methyl trans dodec 2 enoyl ACP NAD plus oxidoreductase A specific
   H plus + NADH + 10 methyl trans dodec 2 enoyl ACP -> NAD + 10 methyl dodecanoyl ACP  (cytosol_0)
   Note: PROTEIN_ASSOCIATION:I3M17.fsa_assembly.RAST.CDS.4736

1200. glycine lipoylprotein oxidoreductase decarboxylating and acceptor aminomethylating
   H plus + Glycine + Lipoylprotein -> CO2 + S Aminomethyldihydrolipoylprotein  (cytosol_0)
   Note: PROTEIN_ASSOCIATION:I3M17.fsa_assembly.RAST.CDS.2166

1201. S aminomethyldihydrolipoylprotein 6S tetrahydrofolate aminomethyltransferase ammonia forming
   Tetrahydrofolate + S Aminomethyldihydrolipoylprotein -> NH3 + 5 10 Methylenetetrahydrofolate + Dihydrolipolprotein  (cytosol_0)
   Note: PROTEIN_ASSOCIATION:(I3M17.fsa_assembly.RAST.CDS.810 and I3M17.fsa_assembly.RAST.CDS.5194)

1202. 5 10 Methylenetetrahydrofolate 3 methyl 2 oxobutanoate hydroxymethyltransferase
   H2O + 3 Methyl 2 oxobutanoate + 5 10 Methylenetetrahydrofolate <-> Tetrahydrofolate + 2 Dehydropantoate  (cytosol_0)
   Note: PROTEIN_ASSOCIATION:I3M17.fsa_assembly.RAST.CDS.2755

1203. 10 Formyltetrahydrofolate 5 phosphoribosyl 5 amino 4 imidazolecarboxamide formyltransferase
   10 Formyltetrahydrofolate + AICAR <-> Tetrahydrofolate + FAICAR  (cytosol_0)
   Note: PROTEIN_ASSOCIATION:I3M17.fsa_assembly.RAST.CDS.4705

1204. 5 Methyltetrahydrofolate L homocysteine S methyltransferase
   5 Methyltetrahydrofolate + Homocysteine <-> Tetrahydrofolate + L Methionine  (cytosol_0)
   Note: PROTEIN_ASSOCIATION:(I3M17.fsa_assembly.RAST.CDS.3078 or I3M17.fsa_assembly.RAST.CDS.3079)

1205. 5 Methyltetrahydropteroyltri L glutamate L homocysteine S methyltransferase
   Homocysteine + 5 Methyltetrahydropteroyltri L glutamate <-> Tetrahydropteroyltri L glutamate + L Methionine  (cytosol_0)
   Note: PROTEIN_ASSOCIATION:(I3M17.fsa_assembly.RAST.CDS.3578 or I3M17.fsa_assembly.RAST.CDS.668)

1206. ATP L methionine S adenosyltransferase
   ATP + H2O + L Methionine -> PPi + H plus + Phosphate + S Adenosyl L methionine  (cytosol_0)
   Note: PROTEIN_ASSOCIATION:I3M17.fsa_assembly.RAST.CDS.4939

1207. Methyltransferase
   S Adenosyl L methionine + Tetrahydropteroyltri L glutamate -> H plus + S Adenosyl homocysteine + 5 Methyltetrahydropteroyltri L glutamate  (cytosol_0)
   Note: PROTEIN_ASSOCIATION:(I3M17.fsa_assembly.RAST.CDS.3578 or I3M17.fsa_assembly.RAST.CDS.668)

1208. isotetradecanoyl phosphatidylserine decarboxylase
   2 H plus + Diisotetradecanoylphosphatidylserine -> CO2 + Diisotetradecanoylphosphatidylethanolamine  (cytosol_0)
   Note: PROTEIN_ASSOCIATION:I3M17.fsa_assembly.RAST.CDS.4776

1209. R01652
   H plus + 2 isopropyl 3 oxosuccinate -> CO2 + 4MOP  (cytosol_0)
   Note: PROTEIN_ASSOCIATION:Unknown

1210. Galactitol 1 phosphate NAD oxidoreductase
   NAD + Galactitol 1 phosphate <-> H plus + NADH + D Tagatose 6 phosphate  (cytosol_0)
   Note: PROTEIN_ASSOCIATION:I3M17.fsa_assembly.RAST.CDS.55

1211. 1 5 Phosphoribosyl 5 amino 4 N succinocarboxamide imidazole AMP lyase
   SAICAR <-> H plus + Fumarate + AICAR  (cytosol_0)
   Note: PROTEIN_ASSOCIATION:I3M17.fsa_assembly.RAST.CDS.4224

1212. 3 Hydroxybutanoate NAD plus oxidoreductase
   NAD + R 3 Hydroxybutanoate <-> H plus + NADH + Acetoacetate  (cytosol_0)
   Note: PROTEIN_ASSOCIATION:I3M17.fsa_assembly.RAST.CDS.4678

1213. Deoxycytidine aminohydrolase
   H plus + H2O + Deoxycytidine -> NH3 + Deoxyuridine  (cytosol_0)
   Note: PROTEIN_ASSOCIATION:I3M17.fsa_assembly.RAST.CDS.2750

1214. deoxyuridine orthophosphate 2 deoxy D ribosyltransferase
   Phosphate + Deoxyuridine <-> Uracil + deoxyribose 1 phosphate  (cytosol_0)
   Note: PROTEIN_ASSOCIATION:(I3M17.fsa_assembly.RAST.CDS.3408 or I3M17.fsa_assembly.RAST.CDS.2829)

1215. UMP diphosphate phospho alpha D ribosyltransferase
   PRPP + Uracil -> PPi + H plus + UMP  (cytosol_0)
   Note: PROTEIN_ASSOCIATION:(I3M17.fsa_assembly.RAST.CDS.2206 and I3M17.fsa_assembly.RAST.CDS.4876)

1216. isopentenyl diphosphate NADP plus oxidoreductase
   H plus + NADPH + 1 Hydroxy 2 methyl 2 butenyl 4 diphosphate -> NADP + H2O + Isopentenyldiphosphate  (cytosol_0)
   Note: PROTEIN_ASSOCIATION:(I3M17.fsa_assembly.RAST.CDS.4620 or I3M17.fsa_assembly.RAST.CDS.3393)

1217. trans trans Farnesyl diphosphate isopentenyl diphosphate farnesyltranstransferase
   Isopentenyldiphosphate + Farnesyldiphosphate -> PPi + H plus + Geranylgeranyl diphosphate  (cytosol_0)
   Note: PROTEIN_ASSOCIATION:I3M17.fsa_assembly.RAST.CDS.3565

1218. 9 methyl trans dec 2 enoyl ACP NAD plus oxidoreductase A specific
   H plus + NADH + 9 methyl trans dec 2 enoyl ACP -> NAD + 9 methyl decanoyl ACP  (cytosol_0)
   Note: PROTEIN_ASSOCIATION:I3M17.fsa_assembly.RAST.CDS.4736

1219. Glycerophosphodiester phosphodiesterase Glycerophosphoserine
   H2O + Glycerophosphoserine <-> H plus + L Serine + Glycerol 3 phosphate  (cytosol_0)
   Note: PROTEIN_ASSOCIATION:(I3M17.fsa_assembly.RAST.CDS.3989 or I3M17.fsa_assembly.RAST.CDS.1080 or I3M17.fsa_assembly.RAST.CDS.1231 or I3M17.fsa_assembly.RAST.CDS.1331)

1220. isohexadecanoyl CDPdiacylglycerol serine O phosphatidyltransferase
   L Serine + CDP 1 2 diisohexadecanoylglycerol -> 2 H plus + CMP + Diisohexadecanoylphosphatidylserine  (cytosol_0)
   Note: PROTEIN_ASSOCIATION:I3M17.fsa_assembly.RAST.CDS.780

1221. ATP dAMP phosphotransferase
   H plus + ATP + dAMP <-> ADP + dADP  (cytosol_0)
   Note: PROTEIN_ASSOCIATION:I3M17.fsa_assembly.RAST.CDS.2202

1222. ATP dADP phosphotransferase
   ATP + dADP <-> ADP + dATP  (cytosol_0)
   Note: PROTEIN_ASSOCIATION:I3M17.fsa_assembly.RAST.CDS.2529

1223. glycerol 3 phosphate acyltransferase C14 1
   2 H plus + Glycerol 3 phosphate + Tetradecenoyl ACP -> ACP + 1 tetradec 7 enoyl sn glycerol 3 phosphate  (cytosol_0)
   Note: PROTEIN_ASSOCIATION:(I3M17.fsa_assembly.RAST.CDS.2813 or I3M17.fsa_assembly.RAST.CDS.723)

1224. 4 methyl trans pent 2 enoyl ACP NAD plus oxidoreductase A specific
   H plus + NADH + 4 methyl trans pent 2 enoyl ACP -> NAD + 4 methyl pentanoyl ACP  (cytosol_0)
   Note: PROTEIN_ASSOCIATION:I3M17.fsa_assembly.RAST.CDS.4736

1225. UDP N acetyl D glucosamine NAD plus 6 oxidoreductase
   UDP N acetylglucosamine + 2 NAD + H2O <-> 3 H plus + 2 NADH + UDP N acetyl D glucosaminouronate  (cytosol_0)
   Note: PROTEIN_ASSOCIATION:I3M17.fsa_assembly.RAST.CDS.5239

1226. 12 methyl trans tridec 2 enoyl ACP NAD plus oxidoreductase A specific
   H plus + NADH + 12 methyl trans tridec 2 enoyl ACP -> NAD + 12 methyl tridecanoyl ACP  (cytosol_0)
   Note: PROTEIN_ASSOCIATION:I3M17.fsa_assembly.RAST.CDS.4736

1227. D Mannonate NAD plus 5 oxidoreductase
   NAD + D Mannonate <-> H plus + NADH + D Fructuronate  (cytosol_0)
   Note: PROTEIN_ASSOCIATION:I3M17.fsa_assembly.RAST.CDS.3640

1228. IMP NAD plus oxidoreductase
   IMP + NAD + H2O <-> H plus + NADH + XMP  (cytosol_0)
   Note: PROTEIN_ASSOCIATION:I3M17.fsa_assembly.RAST.CDS.2534

1229. dGTP cytidine 5 phosphotransferase
   Cytidine + dGTP <-> H plus + CMP + dGDP  (cytosol_0)
   Note: PROTEIN_ASSOCIATION:I3M17.fsa_assembly.RAST.CDS.4935

1230. 3 4 Dihydroxy L phenylalanine carboxy lyase
   H plus + L Dopa -> CO2 + Dopamine  (cytosol_0)
   Note: PROTEIN_ASSOCIATION:I3M17.fsa_assembly.RAST.CDS.2335

1231. 3 Phospho D glycerate NAD plus 2 oxidoreductase
   NAD + 3 Phosphoglycerate <-> H plus + NADH + 3 Phosphonooxypyruvate  (cytosol_0)
   Note: PROTEIN_ASSOCIATION:(I3M17.fsa_assembly.RAST.CDS.327 or I3M17.fsa_assembly.RAST.CDS.2148 or I3M17.fsa_assembly.RAST.CDS.3114 or I3M17.fsa_assembly.RAST.CDS.2403)

1232. anteisoheptadecanoyl phosphatidylserine decarboxylase
   2 H plus + Dianteisoheptadecanoylphosphatidylserine -> CO2 + Dianteisoheptadecanoylphosphatidylethanolamine  (cytosol_0)
   Note: PROTEIN_ASSOCIATION:I3M17.fsa_assembly.RAST.CDS.4776

1233. CMP 3 deoxy D manno oct 2 ulosonate KDO lipid IVA 3 deoxy D manno oct 2 ulosonate transferase
   CMP KDO + KDO lipid IVA <-> H plus + CMP + kdo2 lipid iva  (cytosol_0)
   Note: PROTEIN_ASSOCIATION:I3M17.fsa_assembly.RAST.CDS.2752

1234. L aspartate 1 carboxy lyase beta alanine forming
   H plus + L Aspartate -> CO2 + beta Alanine  (cytosol_0)
   Note: PROTEIN_ASSOCIATION:I3M17.fsa_assembly.RAST.CDS.4596

1235. 3 aminopropanal NAD plus oxidoreductase
   2 H plus + NADH + beta Alanine <-> NAD + H2O + 3 Aminopropanal  (cytosol_0)
   Note: PROTEIN_ASSOCIATION:(I3M17.fsa_assembly.RAST.CDS.3724 or I3M17.fsa_assembly.RAST.CDS.785 or I3M17.fsa_assembly.RAST.CDS.481)

1236. Pantoate beta alanine ligase AMP forming
   ATP + beta Alanine + Pantoate -> PPi + 2 H plus + AMP + PAN  (cytosol_0)
   Note: PROTEIN_ASSOCIATION:I3M17.fsa_assembly.RAST.CDS.4597

1237. Hexadecanoyl acyl carrier protein malonyl CoA C acyltransferasedecarboxylating oxoacyl and enoyl reducing
   H plus + NADH + 2E Hexadecenoyl acp -> NAD + hexadecanoyl acp  (cytosol_0)
   Note: PROTEIN_ASSOCIATION:I3M17.fsa_assembly.RAST.CDS.4736

1238. 3 Oxooctodecanoyl ACP malonyl acyl carrier protein C acyltransferase decarboxylating
   Malonyl acyl carrierprotein + hexadecanoyl acp -> CO2 + ACP + 3 Oxooctodecanoyl ACP  (cytosol_0)
   Note: PROTEIN_ASSOCIATION:(I3M17.fsa_assembly.RAST.CDS.4843 or I3M17.fsa_assembly.RAST.CDS.722)

1239. 4 2 carboxyphenyl 4 oxobutanoyl CoA dehydratase cyclizing
   H plus + Succinylbenzoyl CoA -> H2O + 1 4 Dihydroxy 2 naphthoyl CoA  (cytosol_0)
   Note: PROTEIN_ASSOCIATION:I3M17.fsa_assembly.RAST.CDS.5112

1240. Tetradecanoyl acyl carrier protein malonyl CoA C acyltransferasedecarboxylating oxoacyl and enoyl reducing
   2 H plus + NADH + 2E Tetradecenoyl acp -> NAD + Myristoyl ACP  (cytosol_0)
   Note: PROTEIN_ASSOCIATION:I3M17.fsa_assembly.RAST.CDS.4736

1241. glycerol 3 phosphate acyltransferase C14 0
   Myristoyl ACP + Glycerol 3 phosphate -> ACP + 1 tetradecanoyl sn glycerol 3 phosphate  (cytosol_0)
   Note: PROTEIN_ASSOCIATION:I3M17.fsa_assembly.RAST.CDS.2813

1242. Tetradecanoyl acyl carrier protein malonyl acyl carrier protein C acyltransferase decarboxylating
   Myristoyl ACP + Malonyl acyl carrierprotein -> CO2 + ACP + 3 oxohexadecanoyl acp  (cytosol_0)
   Note: PROTEIN_ASSOCIATION:(I3M17.fsa_assembly.RAST.CDS.722 or I3M17.fsa_assembly.RAST.CDS.4843)

1243. 3R 3 Hydroxypalmitoyl acyl carrier protein NADP plus oxidoreductase
   NADP + R 3 hydroxypalmitoyl acyl carrierprotein <-> NADPH + 3 oxohexadecanoyl acp  (cytosol_0)
   Note: PROTEIN_ASSOCIATION:I3M17.fsa_assembly.RAST.CDS.1653

1244. R05075
   Myristoyl ACP + Lauroyl KDO2 lipid IVA -> ACP + kdo2 lipid a  (cytosol_0)
   Note: PROTEIN_ASSOCIATION:Unknown

1245. RXN0 5118c
   3 H plus + kdo2 lipid a + ADP L glycero D manno heptose -> ADP + heptosyl kdo2 lipidA  (cytosol_0)
   Note: PROTEIN_ASSOCIATION:Unknown

1246. RXN0 5061c
   ADP L glycero D manno heptose + heptosyl kdo2 lipidA -> ADP + heptosyl heptosyl kdo2 lipidA  (cytosol_0)
   Note: PROTEIN_ASSOCIATION:Unknown

1247. LPS heptose kinase I LPS core synthesis
   ATP + heptosyl heptosyl kdo2 lipidA -> 4 H plus + ADP + phospho heptosyl heptosyl kdo2 lipidA  (cytosol_0)
   Note: PROTEIN_ASSOCIATION:Unknown

1248. 14 methyl trans hexa dec 2 enoyl ACP NAD plus oxidoreductase A specific
   H plus + NADH + 14 methyl trans hexa dec 2 enoyl ACP -> NAD + 14 methyl hexa decanoyl ACP  (cytosol_0)
   Note: PROTEIN_ASSOCIATION:I3M17.fsa_assembly.RAST.CDS.4736

1249. S Adenosyl L methionine uroporphyrin III C methyltransferase
   2 H plus + Siroheme <-> Sirohydrochlorin + Fe2 plus  (cytosol_0)
   Note: PROTEIN_ASSOCIATION:I3M17.fsa_assembly.RAST.CDS.2175

1250. Fe2 plus NAD plus oxidoreductase
   H plus + NAD + 2 Fe2 plus <-> NADH + 2 fe3  (cytosol_0)
   Note: PROTEIN_ASSOCIATION:Unknown

1251. L threonine NAD plus oxidoreductase
   NAD + L Threonine <-> H plus + NADH + L 2 Amino acetoacetate  (cytosol_0)
   Note: PROTEIN_ASSOCIATION:I3M17.fsa_assembly.RAST.CDS.3030

1252. S 3 hydroxydodecanoyl CoA NAD plus oxidoreductase
   NAD + S 3 Hydroxydodecanoyl CoA <-> H plus + NADH + 3 Oxododecanoyl CoA  (cytosol_0)
   Note: PROTEIN_ASSOCIATION:I3M17.fsa_assembly.RAST.CDS.2671

1253. Cytidine aminohydrolase
   H plus + H2O + Cytidine -> NH3 + Uridine  (cytosol_0)
   Note: PROTEIN_ASSOCIATION:I3M17.fsa_assembly.RAST.CDS.2750

1254. dTTP uridine 5 phosphotransferase
   Uridine + TTP -> H plus + UMP + dTDP  (cytosol_0)
   Note: PROTEIN_ASSOCIATION:I3M17.fsa_assembly.RAST.CDS.4935

1255. D Mannitol NAD plus 2 oxidoreductase
   NAD + D Mannitol <-> H plus + NADH + D Fructose  (cytosol_0)
   Note: PROTEIN_ASSOCIATION:I3M17.fsa_assembly.RAST.CDS.4967

1256. Phosphatidylserine decarboxylase n C14 1
   2 H plus + phosphatidylserine ditetradec 7 enoyl -> CO2 + phosphatidylethanolamine ditetradec 7 enoyl  (cytosol_0)
   Note: PROTEIN_ASSOCIATION:I3M17.fsa_assembly.RAST.CDS.4776

1257. dTDP 6 deoxy L mannose NADP plus 4 oxidoreductase
   NADP + dTDP rhamnose <-> H plus + NADPH + dTDP 4 oxo L rhamnose  (cytosol_0)
   Note: PROTEIN_ASSOCIATION:I3M17.fsa_assembly.RAST.CDS.4278

1258. ATP thiamin phosphate phosphotransferase
   H plus + ATP + Thiamine phosphate -> TPP + ADP  (cytosol_0)
   Note: PROTEIN_ASSOCIATION:I3M17.fsa_assembly.RAST.CDS.5198

1259. glycerol 3 phosphate acyltransferase C16 1
   2 H plus + Glycerol 3 phosphate + Hexadecenoyl ACP -> ACP + 1 hexadec 9 enoyl sn glycerol 3 phosphate  (cytosol_0)
   Note: PROTEIN_ASSOCIATION:I3M17.fsa_assembly.RAST.CDS.2813

1260. D Glycerate NAD plus 2 oxidoreductase
   NAD + Glycerate <-> H plus + NADH + Hydroxypyruvate  (cytosol_0)
   Note: PROTEIN_ASSOCIATION:I3M17.fsa_assembly.RAST.CDS.4305

1261. dihydrofolate NADP plus oxidoreductase
   NADP + Dihydrofolate <-> H plus + NADPH + Folate  (cytosol_0)
   Note: PROTEIN_ASSOCIATION:(I3M17.fsa_assembly.RAST.CDS.3117 or I3M17.fsa_assembly.RAST.CDS.1832 or I3M17.fsa_assembly.RAST.CDS.4496 or I3M17.fsa_assembly.RAST.CDS.101)

1262. 2 3 Dihydroxy 3 methylbutanoate NADP plus oxidoreductase isomerizing
   NADP + 2 3 Dihydroxy isovalerate <-> H plus + NADPH + 2 Oxo 3 hydroxyisovalerate  (cytosol_0)
   Note: PROTEIN_ASSOCIATION:I3M17.fsa_assembly.RAST.CDS.4742

1263. 4 methyl trans hex 2 enoyl ACP NAD plus oxidoreductase A specific
   H plus + NADH + 4 methyl trans hex 2 enoyl ACP -> NAD + 4 methyl hexanoyl ACP  (cytosol_0)
   Note: PROTEIN_ASSOCIATION:I3M17.fsa_assembly.RAST.CDS.4736

1264. methionyl aminopeptidase
   H plus + H2O + met L ala L <-> L Alanine + L Methionine  (cytosol_0)
   Note: PROTEIN_ASSOCIATION:(I3M17.fsa_assembly.RAST.CDS.2940 or I3M17.fsa_assembly.RAST.CDS.4394 or I3M17.fsa_assembly.RAST.CDS.3628)

1265. RXN0 6975c
   H2O + ala L asp L <-> L Aspartate + L Alanine  (cytosol_0)
   Note: PROTEIN_ASSOCIATION:(I3M17.fsa_assembly.RAST.CDS.4394 or I3M17.fsa_assembly.RAST.CDS.2940 or I3M17.fsa_assembly.RAST.CDS.3628)

1266. alanine racemase
   L Alanine <-> D Alanine  (cytosol_0)
   Note: PROTEIN_ASSOCIATION:(I3M17.fsa_assembly.RAST.CDS.2561 or I3M17.fsa_assembly.RAST.CDS.2225 or I3M17.fsa_assembly.RAST.CDS.1229)

1267. murein D D carboxypeptidase murein5p4p periplasm
   H2O + two linked disacharide pentapeptide and tetrapeptide murein units uncrosslinked middle of chain <-> two linked disacharide tetrapeptide murein units uncrosslinked middle of chain + D Alanine  (cytosol_0)
   Note: PROTEIN_ASSOCIATION:(I3M17.fsa_assembly.RAST.CDS.2069 or I3M17.fsa_assembly.RAST.CDS.4927 or I3M17.fsa_assembly.RAST.CDS.3058 or I3M17.fsa_assembly.RAST.CDS.2746 or I3M17.fsa_assembly.RAST.CDS.293)

1268. UDP N acetylmuramoyl L alanyl D gamma glutamyl meso 2 6 diaminopimelate D alanine L D carboxypeptidase
   H2O + UDP N acetylmuramoyl L alanyl D gamma glutamyl meso 2 6 diaminopimelate D alanine <-> D Alanine + UDP N acetylmuramoyl L alanyl D gamma glutamyl meso 2 6 diaminopimelate  (cytosol_0)
   Note: PROTEIN_ASSOCIATION:I3M17.fsa_assembly.RAST.CDS.2070

1269. D alanine D alanine ligase ADP forming
   ATP + 2 D Alanine -> H plus + ADP + Phosphate + Ala  (cytosol_0)
   Note: PROTEIN_ASSOCIATION:I3M17.fsa_assembly.RAST.CDS.4789

1270. epsilon Caprolactone lactonohydrolase
   H2O + 2 Oxepanone <-> H plus + 6 Hydroxyhexanoate  (cytosol_0)
   Note: PROTEIN_ASSOCIATION:(I3M17.fsa_assembly.RAST.CDS.3730 or I3M17.fsa_assembly.RAST.CDS.2292 or I3M17.fsa_assembly.RAST.CDS.58 or I3M17.fsa_assembly.RAST.CDS.50)

1271. ATP UMP phosphotransferase
   H plus + ATP + UMP <-> UDP + ADP  (cytosol_0)
   Note: PROTEIN_ASSOCIATION:I3M17.fsa_assembly.RAST.CDS.2977

1272. glycerol 3 phosphate acyltransferase C16 0
   2 H plus + Glycerol 3 phosphate + Palmitoyl ACP -> ACP + 1 hexadecanoyl sn glycerol 3 phosphate  (cytosol_0)
   Note: PROTEIN_ASSOCIATION:(I3M17.fsa_assembly.RAST.CDS.2813 or I3M17.fsa_assembly.RAST.CDS.723)

1273. 8 methyl trans non 2 enoyl ACP NAD plus oxidoreductase A specific
   H plus + NADH + 8 methyl trans non 2 enoyl ACP -> NAD + 8 methyl nonanoyl ACP  (cytosol_0)
   Note: PROTEIN_ASSOCIATION:I3M17.fsa_assembly.RAST.CDS.4736

1274. 5 Hydroxy L tryptophan decarboxy lyase
   H plus + 5 Hydroxy L tryptophan -> CO2 + Serotonin  (cytosol_0)
   Note: PROTEIN_ASSOCIATION:I3M17.fsa_assembly.RAST.CDS.2335

1275. Phosphatidylserine decarboxylase n C18 1
   2 H plus + phosphatidylserine dioctadec 11 enoyl -> CO2 + phosphatidylethanolamine dioctadec 11 enoyl  (cytosol_0)
   Note: PROTEIN_ASSOCIATION:I3M17.fsa_assembly.RAST.CDS.4776

1276. dUTP uridine 5 phosphotransferase
   Uridine + dUTP <-> H plus + UMP + dUDP  (cytosol_0)
   Note: PROTEIN_ASSOCIATION:I3M17.fsa_assembly.RAST.CDS.4935

1277. Malonyl CoA 4 Coumaroyl CoA malonyltransferasecyclizing
   3 H plus + 3 Malonyl CoA + 4 Coumaroyl CoA -> 4 CoA + 3 CO2 + Isosalipurpol  (cytosol_0)
   Note: PROTEIN_ASSOCIATION:I3M17.fsa_assembly.RAST.CDS.2649

1278. Uroporphyrinogen III carboxy lyase
   4 H plus + UroporphyrinogenIII -> 4 CO2 + CoproporphyrinogenIII  (cytosol_0)
   Note: PROTEIN_ASSOCIATION:I3M17.fsa_assembly.RAST.CDS.4256

1279. coproporphyrinogen III S adenosyl L methionine oxidoreductasedecarboxylating
   2 S Adenosyl L methionine + CoproporphyrinogenIII -> 2 CO2 + 2 L Methionine + ProtoporphyrinogenIX + 2 5 Deoxyadenosine  (cytosol_0)
   Note: PROTEIN_ASSOCIATION:I3M17.fsa_assembly.RAST.CDS.3002

1280. L methionine oxidized thioredoxin S oxidoreductase
   H2O + trdox + L Methionine <-> trdrd + L Methionine S oxide  (cytosol_0)
   Note: PROTEIN_ASSOCIATION:(I3M17.fsa_assembly.RAST.CDS.4836 or (I3M17.fsa_assembly.RAST.CDS.3888 or I3M17.fsa_assembly.RAST.CDS.2678 or I3M17.fsa_assembly.RAST.CDS.2620))

1281. O acetyl L homoserine acetate lyase L homocysteine forming
   H2S2O3 + trdrd + O Acetyl L homoserine -> H plus + Homocysteine + Acetate + Sulfite + trdox  (cytosol_0)
   Note: PROTEIN_ASSOCIATION:(I3M17.fsa_assembly.RAST.CDS.1234 or I3M17.fsa_assembly.RAST.CDS.1116)

1282. Hexanoyl acyl carrier protein malonyl CoA C acyltransferasedecarboxylating oxoacyl and enoyl reducing
   H plus + NADH + 2E Hexenoyl acp -> NAD + Hexanoyl ACP  (cytosol_0)
   Note: PROTEIN_ASSOCIATION:I3M17.fsa_assembly.RAST.CDS.4736

1283. L Proline NAD plus 5 oxidoreductase
   NAD + L Proline <-> 2 H plus + NADH + 1 Pyrroline 5 carboxylate  (cytosol_0)
   Note: PROTEIN_ASSOCIATION:I3M17.fsa_assembly.RAST.CDS.1894

1284. 10 Formyltetrahydrofolate 5 phosphoribosylglycinamide formyltransferase
   10 Formyltetrahydrofolate + GAR <-> H plus + Tetrahydrofolate + N Formyl GAR  (cytosol_0)
   Note: PROTEIN_ASSOCIATION:I3M17.fsa_assembly.RAST.CDS.4704

1285. isoheptadecanoyl phosphatidylserine decarboxylase
   2 H plus + Diisoheptadecanoylphosphatidylserine -> CO2 + Diisoheptadecanoylphosphatidylethanolamine  (cytosol_0)
   Note: PROTEIN_ASSOCIATION:I3M17.fsa_assembly.RAST.CDS.4776

1286. 3 Hydroxytetradecanoly acyl carrier protein UDP N acetyl glucosamine 3 O 3 hydroxytetradecanoyltransferase
   H plus + UDP N acetylglucosamine + HMA -> ACP + UDP 3 O beta hydroxymyristoyl N acetylglucosamine  (cytosol_0)
   Note: PROTEIN_ASSOCIATION:(I3M17.fsa_assembly.RAST.CDS.2050 or I3M17.fsa_assembly.RAST.CDS.723)

1287. R08557
   NAD + Choline <-> H plus + NADH + Betaine aldehyde  (cytosol_0)
   Note: PROTEIN_ASSOCIATION:(I3M17.fsa_assembly.RAST.CDS.1181 or (I3M17.fsa_assembly.RAST.CDS.147 or I3M17.fsa_assembly.RAST.CDS.146 or I3M17.fsa_assembly.RAST.CDS.1209 or I3M17.fsa_assembly.RAST.CDS.483))

1288. S 1 pyrroline 5 carboxylate NADP plus oxidoreductase
   NADP + 2 H2O + 1 Pyrroline 5 carboxylate <-> H plus + NADPH + L Glutamate  (cytosol_0)
   Note: PROTEIN_ASSOCIATION:I3M17.fsa_assembly.RAST.CDS.2193

1289. glutamate racemase
   L Glutamate <-> D Glutamate  (cytosol_0)
   Note: PROTEIN_ASSOCIATION:I3M17.fsa_assembly.RAST.CDS.4883

1290. UDP N acetylmuramoyl L alanine D glutamate ligaseADP forming
   ATP + UDP N acetylmuramoyl L alanine + D Glutamate -> H plus + ADP + Phosphate + UDP N acetylmuramoyl L alanyl D glutamate  (cytosol_0)
   Note: PROTEIN_ASSOCIATION:I3M17.fsa_assembly.RAST.CDS.2821

1291. enoyl acyl carrier protein reductase NADH n C18 0
   H plus + NADH + trans octadec 2 enoyl acyl carrier protein <-> NAD + Octadecanoyl ACP  (cytosol_0)
   Note: PROTEIN_ASSOCIATION:I3M17.fsa_assembly.RAST.CDS.4736

1292. ATP GMP phosphotransferase
   H plus + ATP + GMP <-> ADP + GDP  (cytosol_0)
   Note: PROTEIN_ASSOCIATION:I3M17.fsa_assembly.RAST.CDS.2985

1293. N acetyl L glutamate 5 semialdehyde NADP plus 5 oxidoreductase phosphrylating
   H plus + NADPH + n acetylglutamyl phosphate -> NADP + Phosphate + 2 Acetamido 5 oxopentanoate  (cytosol_0)
   Note: PROTEIN_ASSOCIATION:(I3M17.fsa_assembly.RAST.CDS.3709 or I3M17.fsa_assembly.RAST.CDS.1223)

1294. Propane 1 3 diol NAD plus 1 oxidoreductase
   H plus + NADH + Propanal <-> NAD + Optal  (cytosol_0)
   Note: PROTEIN_ASSOCIATION:(I3M17.fsa_assembly.RAST.CDS.147 or I3M17.fsa_assembly.RAST.CDS.146 or I3M17.fsa_assembly.RAST.CDS.1209 or I3M17.fsa_assembly.RAST.CDS.483)

1295. urea 1 carboxylate amidohydrolase
   3 H plus + H2O + Allophanate -> 2 CO2 + 2 NH3  (cytosol_0)
   Note: PROTEIN_ASSOCIATION:(I3M17.fsa_assembly.RAST.CDS.427 and I3M17.fsa_assembly.RAST.CDS.426)

1296. 1 2 Carboxyphenylamino 1 deoxy D ribulose 5 phosphate carboxy lyasecyclizing
   H plus + 1 2 carboxyphenylamino 1 deoxyribulose 5 phosphate -> CO2 + H2O + Indoleglycerol phosphate  (cytosol_0)
   Note: PROTEIN_ASSOCIATION:I3M17.fsa_assembly.RAST.CDS.1554

1297. 1S 2R 1 C indol 3 ylglycerol 3 phosphate D glyceraldehyde 3 phosphate lyase
   Indoleglycerol phosphate <-> Glyceraldehyde3 phosphate + indol  (cytosol_0)
   Note: PROTEIN_ASSOCIATION:(I3M17.fsa_assembly.RAST.CDS.1557 and I3M17.fsa_assembly.RAST.CDS.1556)

1298. D glyceraldehyde 3 phosphate aldose ketose isomerase
   Glyceraldehyde3 phosphate <-> Glycerone phosphate  (cytosol_0)
   Note: PROTEIN_ASSOCIATION:I3M17.fsa_assembly.RAST.CDS.4601

1299. Sedoheptulose 1 7 bisphosphate D glyceraldehyde 3 phosphate lyase
   Sedoheptulose 1 7 bisphosphate <-> Glycerone phosphate + D Erythrose4 phosphate  (cytosol_0)
   Note: PROTEIN_ASSOCIATION:I3M17.fsa_assembly.RAST.CDS.4048

1300. D fructose 1 6 bisphosphate D glyceraldehyde 3 phosphate lyase glycerone phosphate forming
   D fructose 1 6 bisphosphate <-> Glyceraldehyde3 phosphate + Glycerone phosphate  (cytosol_0)
   Note: PROTEIN_ASSOCIATION:I3M17.fsa_assembly.RAST.CDS.4048

1301. D Fructose 1 phosphate D glyceraldehyde 3 phosphate lyase
   D fructose 1 phosphate <-> Glycerone phosphate + D Glyceraldehyde  (cytosol_0)
   Note: PROTEIN_ASSOCIATION:I3M17.fsa_assembly.RAST.CDS.4048

1302. glycerone phosphate phosphate lyase methylglyoxal forming
   Glycerone phosphate -> Phosphate + 2 Oxopropanal  (cytosol_0)
   Note: PROTEIN_ASSOCIATION:I3M17.fsa_assembly.RAST.CDS.3874

1303. S Lactoylglutathione methylglyoxal lyase isomerizing
   R S Lactoylglutathione <-> 2 Oxopropanal + GSH  (cytosol_0)
   Note: PROTEIN_ASSOCIATION:I3M17.fsa_assembly.RAST.CDS.2625

1304. glutathione hydrogen peroxide oxidoreductase
   H2O2 + 2 GSH -> 2 H2O + Oxidized glutathione  (cytosol_0)
   Note: PROTEIN_ASSOCIATION:I3M17.fsa_assembly.RAST.CDS.1413

1305. S hydroxymethylglutathione synthase
   Formaldehyde + GSH <-> S Hydroxymethylglutathione  (cytosol_0)
   Note: PROTEIN_ASSOCIATION:Unknown

1306. Glycerone phosphate phosphohydrolase
   H2O + Glycerone phosphate -> Phosphate + Glycerone  (cytosol_0)
   Note: PROTEIN_ASSOCIATION:(I3M17.fsa_assembly.RAST.CDS.3332 or I3M17.fsa_assembly.RAST.CDS.1342 or I3M17.fsa_assembly.RAST.CDS.1338 or I3M17.fsa_assembly.RAST.CDS.2189 or I3M17.fsa_assembly.RAST.CDS.3981)

1307. L Rhamnulose 1 phosphate lactaldehyde lyase
   L Rhamnulose 1 phosphate <-> Glycerone phosphate + L Lactaldehyde  (cytosol_0)
   Note: PROTEIN_ASSOCIATION:(I3M17.fsa_assembly.RAST.CDS.2455 and I3M17.fsa_assembly.RAST.CDS.2455)

1308. D Glyceraldehyde NAD plus oxidoreductase
   NAD + H2O + D Glyceraldehyde -> 2 H plus + NADH + Glycerate  (cytosol_0)
   Note: PROTEIN_ASSOCIATION:(I3M17.fsa_assembly.RAST.CDS.785 or I3M17.fsa_assembly.RAST.CDS.3724 or I3M17.fsa_assembly.RAST.CDS.481)

1309. pyruvate 2 oxobutanoate acetaldehydetransferase decarboxylating
   H plus + Pyruvate + 2 Oxobutyrate -> CO2 + 2 Aceto 2 hydroxybutanoate  (cytosol_0)
   Note: PROTEIN_ASSOCIATION:(I3M17.fsa_assembly.RAST.CDS.4743 or I3M17.fsa_assembly.RAST.CDS.4744)

1310. N R 4 Phosphopantothenoyl L cysteine carboxy lyase
   H plus + R 4 Phosphopantothenoyl L cysteine -> CO2 + Phosphopantetheine  (cytosol_0)
   Note: PROTEIN_ASSOCIATION:I3M17.fsa_assembly.RAST.CDS.4732

1311. ATP pantetheine 4 phosphate adenylyltransferase
   ATP + Phosphopantetheine -> PPi + Dephospho CoA  (cytosol_0)
   Note: PROTEIN_ASSOCIATION:I3M17.fsa_assembly.RAST.CDS.2081

1312. ATP dephospho CoA 3 phosphotransferase
   ATP + Dephospho CoA -> H plus + CoA + ADP  (cytosol_0)
   Note: PROTEIN_ASSOCIATION:I3M17.fsa_assembly.RAST.CDS.3484

1313. L glutamate semialdehyde NADP plus oxidoreductaseL glutamyl tRNAGlu forming
   H plus + NADPH + L Glutamyl tRNA Glu <-> NADP + tRNA Glu + L Glutamate1 semialdehyde  (cytosol_0)
   Note: PROTEIN_ASSOCIATION:I3M17.fsa_assembly.RAST.CDS.3017

1314. S 4 Amino 5 oxopentanoate 4 5 aminomutase
   5 Aminolevulinate <-> L Glutamate1 semialdehyde  (cytosol_0)
   Note: PROTEIN_ASSOCIATION:I3M17.fsa_assembly.RAST.CDS.2143

1315. CMP 3 deoxy D manno oct 2 ulosonate lipid IVA 3 deoxy D manno oct 2 ulosonate transferase
   Lipid IVA + CMP KDO <-> H plus + CMP + KDO lipid IVA  (cytosol_0)
   Note: PROTEIN_ASSOCIATION:I3M17.fsa_assembly.RAST.CDS.2752

1316. 2 3 Dihydroxy 3 methylbutanoate NADP plus oxidoreductase isomerizing
   H plus + NADPH + ALCTT <-> NADP + 2 3 Dihydroxy isovalerate  (cytosol_0)
   Note: PROTEIN_ASSOCIATION:I3M17.fsa_assembly.RAST.CDS.4742

1317. 2 3 Dihydroxy 3 methylbutanoate hydro lyase
   2 3 Dihydroxy isovalerate -> H2O + 3 Methyl 2 oxobutanoate  (cytosol_0)
   Note: PROTEIN_ASSOCIATION:I3M17.fsa_assembly.RAST.CDS.4745

1318. acetyl CoA 3 methyl 2 oxobutanoate C acetyltransferase thioester hydrolysing carboxymethyl forming
   Acetyl CoA + H2O + 3 Methyl 2 oxobutanoate -> H plus + CoA + 2 Isopropylmalate  (cytosol_0)
   Note: PROTEIN_ASSOCIATION:(I3M17.fsa_assembly.RAST.CDS.4741 or I3M17.fsa_assembly.RAST.CDS.2138)

1319. S hydroxyoctanoyl CoA NAD plus oxidoreductase
   NAD + S Hydroxyoctanoyl CoA <-> H plus + NADH + 3 Oxooctanoyl CoA  (cytosol_0)
   Note: PROTEIN_ASSOCIATION:I3M17.fsa_assembly.RAST.CDS.2671

1320. 2 3 4 5 Tetrahydrodipicolinate NADP plus oxidoreductase
   NADP + tetrahydrodipicolinate <-> H plus + NADPH + Dihydrodipicolinate  (cytosol_0)
   Note: PROTEIN_ASSOCIATION:I3M17.fsa_assembly.RAST.CDS.458

1321. ITP uridine 5 phosphotransferase
   Uridine + ITP <-> H plus + UMP + IDP  (cytosol_0)
   Note: PROTEIN_ASSOCIATION:I3M17.fsa_assembly.RAST.CDS.4935

1322. 5 methyl trans hex 2 enoyl ACP NAD plus oxidoreductase A specific
   H plus + NADH + 5 methyl trans hex 2 enoyl ACP -> NAD + 5 methyl hexanoyl ACP  (cytosol_0)
   Note: PROTEIN_ASSOCIATION:I3M17.fsa_assembly.RAST.CDS.4736

1323. ferrocytochrome c hydrogen peroxide oxidoreductase
   2 H plus + H2O2 + 2 Cytochrome c2 plus <-> 2 H2O + 2 Cytochrome c3 plus  (cytosol_0)
   Note: PROTEIN_ASSOCIATION:I3M17.fsa_assembly.RAST.CDS.753

1324. 5 6 7 8 tetrahydrofolate NADP plus oxidoreductase
   NADP + Tetrahydrofolate <-> H plus + NADPH + Dihydrofolate  (cytosol_0)
   Note: PROTEIN_ASSOCIATION:(I3M17.fsa_assembly.RAST.CDS.4496 or I3M17.fsa_assembly.RAST.CDS.101 or I3M17.fsa_assembly.RAST.CDS.3117 or I3M17.fsa_assembly.RAST.CDS.1832)

1325. NADPH oxidized thioredoxin oxidoreductase
   H plus + NADPH + trdox <-> NADP + trdrd  (cytosol_0)
   Note: PROTEIN_ASSOCIATION:(I3M17.fsa_assembly.RAST.CDS.1580 or I3M17.fsa_assembly.RAST.CDS.2605 or I3M17.fsa_assembly.RAST.CDS.96 or I3M17.fsa_assembly.RAST.CDS.3838 or I3M17.fsa_assembly.RAST.CDS.1673 or I3M17.fsa_assembly.RAST.CDS.4763)

1326. AMP sulfite thioredoxin disulfide oxidoreductaseadenosine 5 phosphosulfate forming
   APS + trdrd -> H plus + AMP + Sulfite + trdox  (cytosol_0)
   Note: PROTEIN_ASSOCIATION:(I3M17.fsa_assembly.RAST.CDS.2178 and I3M17.fsa_assembly.RAST.CDS.588)

1327. 3 oxo glutaryl acp methyl ester reductase
   H plus + NADPH + 3 Ketoglutaryl ACP methyl ester <-> NADP + 3 Hydroxyglutaryl ACP methyl ester  (cytosol_0)
   Note: PROTEIN_ASSOCIATION:I3M17.fsa_assembly.RAST.CDS.1653

1328. RXN 11477c
   3 Hydroxyglutaryl ACP methyl ester -> H2O + Enoylglutaryl ACP methyl esters  (cytosol_0)
   Note: PROTEIN_ASSOCIATION:(I3M17.fsa_assembly.RAST.CDS.1107 or I3M17.fsa_assembly.RAST.CDS.2049)

1329. RXN 11478c
   H plus + NADPH + Enoylglutaryl ACP methyl esters <-> NADP + Glutaryl ACP methyl esters  (cytosol_0)
   Note: PROTEIN_ASSOCIATION:I3M17.fsa_assembly.RAST.CDS.4736

1330. rxn41896
   H2O + Precursor Z + 2 Thiocarboxylated MPT synthases <-> 4 H plus + Molybdopterin + 2 Thi S  (cytosol_0)
   Note: PROTEIN_ASSOCIATION:I3M17.fsa_assembly.RAST.CDS.159

1331. rxn45425
   GTP + S Adenosyl L methionine + Donor H2 <-> H plus + L Methionine + 5 Deoxyadenosine + Acceptor + 8S 3 8 cyclo 7 8 dihydroguanosine 5 triphosphate  (cytosol_0)
   Note: PROTEIN_ASSOCIATION:I3M17.fsa_assembly.RAST.CDS.158

1332. L methionine thioredoxin disulfide S oxidoreductase L methionine R S oxide forming
   H2O + trdox + L Methionine <-> trdrd + L Methionine R S oxide  (cytosol_0)
   Note: PROTEIN_ASSOCIATION:I3M17.fsa_assembly.RAST.CDS.4836

1333. 2 Deoxyadenosine 5 diphosphate oxidized thioredoxin 2 oxidoreductase
   ADP + trdrd -> H2O + dADP + trdox  (cytosol_0)
   Note: PROTEIN_ASSOCIATION:(I3M17.fsa_assembly.RAST.CDS.3560 or I3M17.fsa_assembly.RAST.CDS.3559)

1334. peptide methionine thioredoxin disulfide S oxidoreductase
   H2O + trdox + Peptide L methionine <-> trdrd + Peptide L methionine R S oxide  (cytosol_0)
   Note: PROTEIN_ASSOCIATION:(I3M17.fsa_assembly.RAST.CDS.3888 or I3M17.fsa_assembly.RAST.CDS.2679)

1335. adenosine 3 5 bisphosphate sulfite oxidized thioredoxin oxidoreductase 3 phosphoadenosine 5 phosphosulfate forming
   trdrd + 3 phosphoadenylylsulfate -> H plus + Sulfite + trdox + Adenosine 3 5 bisphosphate  (cytosol_0)
   Note: PROTEIN_ASSOCIATION:((I3M17.fsa_assembly.RAST.CDS.588 and I3M17.fsa_assembly.RAST.CDS.2178) or (I3M17.fsa_assembly.RAST.CDS.2567 or I3M17.fsa_assembly.RAST.CDS.3459 or I3M17.fsa_assembly.RAST.CDS.1773))

1336. Adenosine 3 5 bisphosphate 3 phosphohydrolase
   H2O + Adenosine 3 5 bisphosphate -> AMP + Phosphate  (cytosol_0)
   Note: PROTEIN_ASSOCIATION:I3M17.fsa_assembly.RAST.CDS.4077

1337. rxn43470
   3 phosphoadenylylsulfate + TRHL <-> H plus + Adenosine 3 5 bisphosphate + 2 O sulfo alpha alpha trehalose  (cytosol_0)
   Note: PROTEIN_ASSOCIATION:I3M17.fsa_assembly.RAST.CDS.5336

1338. RXN 11482c
   H plus + NADPH + Enoylpimeloyl ACP methyl esters <-> NADP + Pimelyl acyl carrier protein methyl ester  (cytosol_0)
   Note: PROTEIN_ASSOCIATION:I3M17.fsa_assembly.RAST.CDS.4736

1339. L aspartate 4 semialdehyde hydro lyase adding pyruvate and cyclizing 2S 4S 4 hydroxy 2 3 4 5 tetrahydrodipicolinate forming
   Pyruvate + L Aspartate4 semialdehyde <-> H plus + H2O + 2S 4S 4 Hydroxy 2 3 4 5 tetrahydrodipicolinate  (cytosol_0)
   Note: PROTEIN_ASSOCIATION:((I3M17.fsa_assembly.RAST.CDS.4131 or I3M17.fsa_assembly.RAST.CDS.420) or I3M17.fsa_assembly.RAST.CDS.895)

1340. 2 3 4 5 tetrahydrodipicolinate NADP plus 4 oxidoreductase
   NADP + H2O + tetrahydrodipicolinate <-> H plus + NADPH + 2S 4S 4 Hydroxy 2 3 4 5 tetrahydrodipicolinate  (cytosol_0)
   Note: PROTEIN_ASSOCIATION:I3M17.fsa_assembly.RAST.CDS.458

1341. adenylyl molybdopterin molybdate molybdate transferase AMP forming
   H plus + Molybdate + Adenylated molybdopterin -> AMP + H2O + Molybdoenzyme molybdenum cofactor  (cytosol_0)
   Note: PROTEIN_ASSOCIATION:I3M17.fsa_assembly.RAST.CDS.157

1342. molybdenum cofactor cytidylyltransferase
   CTP + Molybdoenzyme molybdenum cofactor <-> PPi + Mast cell degranulating peptide  (cytosol_0)
   Note: PROTEIN_ASSOCIATION:I3M17.fsa_assembly.RAST.CDS.1152

1343. MobA
   GTP + Molybdoenzyme molybdenum cofactor <-> PPi + MGD  (cytosol_0)
   Note: PROTEIN_ASSOCIATION:I3M17.fsa_assembly.RAST.CDS.1240

1344. rxn41683
   H plus + Molybdopterin + Molybdoenzyme molybdenum cofactor <-> H2O + bismolybdenum cofactor  (cytosol_0)
   Note: PROTEIN_ASSOCIATION:I3M17.fsa_assembly.RAST.CDS.1240

1345. rxn44539
   2 GTP + bismolybdenum cofactor <-> 2 PPi + MoDtpp mGDP2  (cytosol_0)
   Note: PROTEIN_ASSOCIATION:I3M17.fsa_assembly.RAST.CDS.1240

1346. 2 5 diamino 6 ribitylamino 43H pyrimidinone 5 phosphate deaminase
   H plus + H2O + 2 5 diamino 6 ribitylamino 43H pyrimidinone 5 phosphate -> NH3 + 5 Amino 6 5 phosphoribitylaminouracil  (cytosol_0)
   Note: PROTEIN_ASSOCIATION:I3M17.fsa_assembly.RAST.CDS.4835

1347. 2 3 4 5 tetrahydrodipicolinate NAD plus 4 oxidoreductase
   NAD + H2O + tetrahydrodipicolinate <-> H plus + NADH + 2S 4S 4 Hydroxy 2 3 4 5 tetrahydrodipicolinate  (cytosol_0)
   Note: PROTEIN_ASSOCIATION:I3M17.fsa_assembly.RAST.CDS.458

1348. 3 oxo pimeloyl acp methyl ester reductase
   H plus + NADPH + 3 Ketopimeloyl ACP methyl esters <-> NADP + 3 hydroxypimeloyl ACP methyl esters  (cytosol_0)
   Note: PROTEIN_ASSOCIATION:I3M17.fsa_assembly.RAST.CDS.1653

1349. RXN 11481c
   3 hydroxypimeloyl ACP methyl esters -> H2O + Enoylpimeloyl ACP methyl esters  (cytosol_0)
   Note: PROTEIN_ASSOCIATION:(I3M17.fsa_assembly.RAST.CDS.2049 or I3M17.fsa_assembly.RAST.CDS.1107)